Organism: Saccharomyces cerevisiae
Category: Metabolic

Description
The biosynthesis of cardiolipin (CL) begins in the endoplasmic reticulum. Glycerone phosphate interacts with an NADPH resulting in the release of NADP and glycerol 3-phosphate. Glycerol 3-phosphate reacts with glycerol-3-phosphate O-acyltransferase resulting in the release of 1-acyl-sn-glycerol 3-phosphate (lysophosphatidic acid or LysoPA). The resulting compound reacts with an acyl-CoA via lysophosphatidate acyltransferase, resulting in the release of a phosphatidic acid (PA or 1,2-diacyl-sn-glycerol 3-phosphate). Phosphatidic acid is transported to the mitochondrial outer membrane. Once in, it gets transported into the mitochondrial inner membrane. The phosphatidic acid reacts with cytidine triphosphate through a phosphatidate cytidyltransferase resulting in the release of a CDP-diacylglycerol (CDP-DG). The resulting compound reacts with a glycerol 3-phosphate through a CDP-diacylglycerol-glycerol-3-phosphate 3-phosphatidyltransferase resulting in the release of cytidine monophosphate and phosphatidylglycerophosphate (PGP). PGP reacts with phosphatidylglycerophosphatase GEP4 resulting in the release of phosphatidylglycerol (PG). PG reacts with a CDP-DG through a cardiolipin synthase resulting in the release of CL and cytidine monophosphate. Cardiolipin remodelling begins with the removal of an acyl chain to form 1-monolysocardiolipin (1-MLCL) via the lipase Cld1p. This is followed by the enzyme Taz1p transferring an acyl chain from a phospholipid (e.g. phosphatidylcholine) to reform cardiolipin.

Proteins
Glycerol-3-phosphate O-acyltransferase 2 (GPT2, P36148); Glycerol-3-phosphate O-acyltransferase 1 (SCT1, P32784); acyl-CoA:lyso-phospholipid acyltransferase (ALE1, Q08548); Probable 1-acyl-sn-glycerol-3-phosphate acyltransferase (SLC1, P33333); Lipase 4 (TGL4, P36165); Lysophosphatidic acid:oleoyl-CoA acyltransferase 1 (LOA1, Q06508); Lipase 5 (TGL5, Q12043); CDP-diacylglycerol--glycerol-3-phosphate 3-phosphatidyltransferase (PGS1, P25578); Phosphatidate cytidylyltransferase, mitochondrial (TAM41, P53230); Phosphatidylglycerophosphatase GEP4, mitochondrial (GEP4, P38812); Protein UPS1, mitochondrial (UPS1, Q05776); Mitochondrial distribution and morphology protein 34 (MDM34, P53083); Phosphatidate cytidylyltransferase (CDS1, P38221); Mitochondrial distribution and morphology protein 35 (MDM35, O60200); Maintenance of mitochondrial morphology protein 1 (MMM1, P41800); Mitochondrial distribution and morphology protein 10 (MDM10, P18409); Mitochondrial distribution and morphology protein 12 (MDM12, Q92328); Cardiolipin synthase (CMP-forming) (CRD1, Q07560); lipase Cldp1 (CENPK1137D_3078, N1P9W4); transacylase Taz1p (CENPK1137D_1833, N1NWI7)

Metabolites
(2E)-Hexadecenoyl-CoA; 1-MLCL(0:0/14:0/15:0/20:0); 1-palmitoylglycerol 3-phosphate; 2-MLCL(14:0/15:0/20:0/0:0); CDP-DG(14:0/15:0); CDP-DG(20:0/23:1(11Z)); CL(14:0/15:0/20:0/23:1(11Z)); Coenzyme A; Cytidine monophosphate; Cytidine triphosphate; Glycerol 3-phosphate; Glycerone phosphate; Hydrogen Ion; NADP; NADPH; PA(14:0/15:0); PG(14:0/15:0); PGP(14:0/15:0); Palmityl-CoA; Phosphate; Pyrophosphate; Water

Reactions
1. Hydrogen Ion + Glycerone phosphate + NADPH => NADP + Glycerol 3-phosphate
2. (2E)-Hexadecenoyl-CoA + Glycerol 3-phosphate => Coenzyme A + 1-palmitoylglycerol 3-phosphate; catalyst: Glycerol-3-phosphate O-acyltransferase (GPT2, SCT1)
3. Palmityl-CoA + 1-palmitoylglycerol 3-phosphate => Coenzyme A + PA(14:0/15:0); catalyst: oleoyl-CoA: lysophosphatidate acyltransferase (LOA1, ALE1, TGL4, SLC1, TGL5)
4. Transport: PA(14:0/15:0) [Mitochondrial Outer Membrane] => PA(14:0/15:0) [Inner Membrane]; transporter: Ups1/Mdm35p heterodimer (UPS1, MDM35)
5. Transport: PA(14:0/15:0) [Endoplasmic Reticulum] => PA(14:0/15:0) [Mitochondrial Outer Membrane]; transporter: ERMES COMPLEX (MMM1, MDM12, MDM10, MDM34)
6. Cytidine triphosphate + PA(14:0/15:0) + Hydrogen Ion => CDP-DG(14:0/15:0) + Pyrophosphate; catalyst: Phosphatidate cytidylyltransferase (CDS1, TAM41); EC 2.7.7.41
7. CDP-DG(14:0/15:0) + Glycerol 3-phosphate => Cytidine monophosphate + Hydrogen Ion + PGP(14:0/15:0); catalyst: CDP-diacylglycerol--glycerol-3-phosphate 3-phosphatidyltransferase (PGS1); EC 2.7.8.5
8. Water + PGP(14:0/15:0) => PG(14:0/15:0) + Phosphate; catalyst: Phosphatidylglycerophosphatase GEP4, mitochondrial (GEP4); EC 3.1.3.27
9. PG(14:0/15:0) + CDP-DG(20:0/23:1(11Z)) => Cytidine monophosphate + Hydrogen Ion + CL(14:0/15:0/20:0/23:1(11Z)); catalyst: Cardiolipin synthase (CMP-forming) (CRD1); EC 2.7.8.41
10. CL(14:0/15:0/20:0/23:1(11Z)) => CL(14:0/15:0/20:0/23:1(11Z)) (the change is not specified)
11. CL(14:0/15:0/20:0/23:1(11Z)) => 1-MLCL(0:0/14:0/15:0/20:0); catalyst: lipase Cldp1 (CENPK1137D_3078)
12. 1-MLCL(0:0/14:0/15:0/20:0) => 2-MLCL(14:0/15:0/20:0/0:0)
13. 2-MLCL(14:0/15:0/20:0/0:0) => 2-MLCL(14:0/15:0/20:0/0:0) (the change is not specified)
14. 2-MLCL(14:0/15:0/20:0/0:0) => CL(14:0/15:0/20:0/23:1(11Z)); catalyst: transacylase Taz1p (CENPK1137D_1833)

Pathway: Cardiolipin Biosynthesis CL(14:0/15:0/20:0/23:1(11Z)) (SMP0007917, PW008775)